Pathway: Terpenoid backbone biosynthesis - Legionella pneumophila subsp. pneumophila Philadelphia 1 (serogroup 1)
KEGG pathway lpn00900
Organism: Legionella pneumophila subsp. pneumophila Philadelphia 1 (serogroup 1) (Prokaryotes > Bacteria > other Gammaproteobacteria > Legionella)
Projected from a reference pathway through KEGG orthologs, so not all of it need apply to this organism.
Class: Metabolism > Metabolism of terpenoids and polyketides

C10-C20 isoprenoid biosynthesis, bacteria (module M00364, complete in this genome)
1) Dimethylallyl diphosphate + Isopentenyl diphosphate => Geranyl diphosphate. Dimethylallyl diphosphate + Isopentenyl diphosphate <=> Diphosphate + Geranyl diphosphate (R01658, EC 2.5.1.1). Catalysed by farnesyl diphosphate synthase: ispA (lpg2330).
2) Geranyl diphosphate + Isopentenyl diphosphate => trans,trans-Farnesyl diphosphate. Geranyl diphosphate + Isopentenyl diphosphate <=> Diphosphate + trans,trans-Farnesyl diphosphate (R02003, EC 2.5.1.10). Catalysed by farnesyl diphosphate synthase: ispA.
3) trans,trans-Farnesyl diphosphate + Isopentenyl diphosphate => Geranylgeranyl diphosphate. Reaction R02061. No gene is listed for this step.

C5 isoprenoid biosynthesis, mevalonate pathway (module M00095, partly present)
1) Acetyl-CoA <=> Acetoacetyl-CoA. 2 Acetyl-CoA <=> CoA + Acetoacetyl-CoA (R00238, EC 2.3.1.9). Catalysed by acetyl-CoA C-acetyltransferase: atoB (lpg1825), lpg1597.
2) Acetoacetyl-CoA + Acetyl-CoA => (S)-3-Hydroxy-3-methylglutaryl-CoA. Reaction R01978. No gene is listed for this step.
3) (S)-3-Hydroxy-3-methylglutaryl-CoA => (R)-Mevalonate. Reaction R02082. No gene is listed for this step.
4) (R)-Mevalonate => (R)-5-Phosphomevalonate. ATP + (R)-Mevalonate <=> ADP + (R)-5-Phosphomevalonate (R02245, EC 2.7.1.36). Catalysed by mevalonate kinase: lpg2039.
5) (R)-5-Phosphomevalonate => (R)-5-Diphosphomevalonate. Reaction R03245. No gene is listed for this step.
6) (R)-5-Diphosphomevalonate => Isopentenyl diphosphate. ATP + (R)-5-Diphosphomevalonate <=> ADP + Orthophosphate + Isopentenyl diphosphate + CO2 (R01121, EC 4.1.1.33). Catalysed by diphosphomevalonate decarboxylase: lpg2040.
7) Isopentenyl diphosphate <=> Dimethylallyl diphosphate (R01123, EC 5.3.3.2). Catalysed by isopentenyl-diphosphate Delta-isomerase: lpg2051.

Further reactions
  (S)-3-Hydroxy-3-methylglutaryl-CoA <=> (R)-Mevalonate. (R)-Mevalonate + CoA + 2 NAD+ <=> (S)-3-Hydroxy-3-methylglutaryl-CoA + 2 NADH + 2 H+ (R02081, EC 1.1.1.88). Catalysed by hydroxymethylglutaryl-CoA reductase: lpg2052.
  trans-Anhydromevalonate 5-phosphate => Isopentenyl phosphate. trans-Anhydromevalonate 5-phosphate <=> Isopentenyl phosphate + CO2 (R12895, EC 4.1.1.126). Catalysed by flavin prenyltransferase: lpg2883.
  trans,trans-Farnesyl diphosphate => di-trans,poly-cis-Undecaprenyl diphosphate. trans,trans-Farnesyl diphosphate + 8 Isopentenyl diphosphate <=> di-trans,poly-cis-Undecaprenyl diphosphate + 8 Diphosphate (R06447, EC 2.5.1.31). Catalysed by undecaprenyl diphosphate synthase: uppS (lpg0503).
  trans,trans-Farnesyl diphosphate => all-trans-Octaprenyl diphosphate. trans,trans-Farnesyl diphosphate + 5 Isopentenyl diphosphate <=> all-trans-Octaprenyl diphosphate + 5 Diphosphate (R09248, EC 2.5.1.90). Catalysed by octaprenyl-diphosphate synthase: lpg2656.

Modules complete in this genome
  C10-C20 isoprenoid biosynthesis, bacteria (M00364)
